alpha-Linolenic acid metabolism - Helicobacter pylori UM299
KEGG pathway hpym00592
Organism: Helicobacter pylori UM299 (Prokaryotes > Bacteria > Campylobacterota > Helicobacter)
Projected from a reference pathway through KEGG orthologs, so not all of it need apply to this organism.
Class: Metabolism > Lipid metabolism

Reactions
* Phosphatidylcholine => (9Z,12Z,15Z)-Octadecatrienoic acid. Phosphatidylcholine + H2O <=> 1-Acyl-sn-glycero-3-phosphocholine + (9Z,12Z,15Z)-Octadecatrienoic acid (R07859, EC 3.1.1.4). Catalysed by phospholipase A1/A2: K749_08470.
* Phosphatidylcholine => (9Z,12Z,15Z)-Octadecatrienoic acid. Phosphatidylcholine + H2O <=> 2-Acyl-sn-glycero-3-phosphocholine + (9Z,12Z,15Z)-Octadecatrienoic acid (R07860, EC 3.1.1.32). Catalysed by phospholipase A1/A2: K749_08470.
